C__beijerinckii__iCM926 (wbryant/incognito), a genome-scale metabolic model of an organism or community that the file does not name: subsystems with one or two reactions

Sphingolipid metabolism
1. 2ALKRED
   hxdcal + nadp ⇌ 2thexdec + h + nadph  (cytoplasm)
   Genes: Cbei_0379

Streptomycin biosynthesis
1. 2INST
   2ins + gln-L → 2kgtmt + scyins  (cytoplasm)
   Genes: Cbei_4882 or Cbei_4711
2. Hexokinase (D-glucose:ATP) (HEX1), EC 2.7.1.1, 2.7.1.2
   atp + glc-D → adp + g6p + h  (cytoplasm)
   Genes: Cbei_4567 or Cbei_4895

Tryptophan metabolism
1. 3-Hydroxykynurenamine decarboxy-lyase (3HXKYNDCL), EC 4.1.1.-
   h + hLkynr → 3hxkynam + co2  (cytoplasm)
   Genes: Cbei_4408
2. Amidase (AMID3), EC 3.5.1.4
   h2o + iad → ind3ac + nh4  (cytoplasm)
   Genes: Cbei_2128

Tyrosine metabolism
1. CMHMSADH
   h2o + hydcarrbmetmucsa + nad ⇌ cmethydmuc + nadh  (cytoplasm)
   Genes: Cbei_0674
2. 5C2HI
   cmethydmuc → h + opet  (cytoplasm)
   Genes: Cbei_4954

Lysine biosynthesis /// Lysine degradation
1. 2 aminoadipate transaminase (AATA), EC 2.6.1.39
   2oxoadp + glu-L ⇌ L2aadp + akg  (cytoplasm)
   Genes: Cbei_2083

Benzoate degradation via hydroxylation
1. 4 carboxymuconolactone decarboxylase (CMLDC), EC 4.1.1.44
   2c25dho → 5odhf2a + co2 + h  (cytoplasm)
   Genes: Cbei_2729 or Cbei_2372 or Cbei_1502 or Cbei_3752
2. ABHYDFLD
   5odhf2a + h2o ⇌ 3oxoadp + h  (cytoplasm)
   Genes: Cbei_3238

Arginine and proline metabolism /// beta-Alanine metabolism
1. Aminobutyraldehyde dehydrogenase (ABUTD), EC 1.2.1.-, 1.2.1.19, 1.2.1.3
   4abutn + h2o + nad → 4abut + 2 h + nadh  (cytoplasm)
   Genes: Cbei_0729

Benzoate degradation via CoA ligation /// Butanoate metabolism /// Fatty acid metabolism /// Lysine degradation /// Propanoate metabolism /// Pyruvate metabolism /// Synthesis and degradation of ketone bodies /// Tryptophan metabolism /// Valine, leucine and isoleucine degradation
1. ACACT1
   2 accoa ⇌ aacoa + coa  (cytoplasm)
   Genes: Cbei_0411 or Cbei_3630

Propanoate metabolism /// Pyruvate metabolism
1. Acetyl-CoA carboxylase (ACCOAC), EC 6.4.1.2
   accoa + atp + hco3 → adp + h + malcoa + pi  (cytoplasm)
   Genes: Cbei_1077 or Cbei_1075 or Cbei_1073 or Cbei_2754

Valine, Leucine, and Isoleucine Metabolism
1. 2-aceto-2-hydroxybutanoate synthase (ACHBS), EC 2.2.1.6
   2obut + h + pyr → 2ahbut + co2  (cytoplasm)
   Genes: Cbei_0217
2. Ketol-acid reductoisomerase (2-Acetolactate) (KARA2), EC 1.1.1.86
   2ahbut + h + nadph → 23dhmp + nadp  (cytoplasm)
   Genes: Cbei_0218

Pantothenate and CoA biosynthesis /// C5-Branched dibasic acid metabolism
1. Acetolactate synthase (ACLS), EC 2.2.1.6
   h + 2 pyr → alac-S + co2  (cytoplasm)
   Genes: Cbei_0217 or Cbei_2647 or Cbei_2646 or Cbei_0212

Citrate cycle (TCA cycle) /// Glyoxylate and dicarboxylate metabolism
1. Aconitate hydratase (ACONT), EC 4.2.1.3
   cit ⇌ icit  (cytoplasm)
   Genes: Cbei_0070

Propanoate metabolism /// Synthesis and degradation of ketone bodies
1. ADC
   acac + h → acetone + co2  (cytoplasm)
   Genes: Cbei_3835

Cysteine and methionine metabolism /// Arginine and proline metabolism
1. Adenosylmethionine decarboxylase (ADMDC), EC 4.1.1.50
   amet + h ⇌ ametam + co2  (cytoplasm)
   Genes: Cbei_4412

Purine metabolism /// Sulfur metabolism
1. Sulfate adenylyltransferase (SADT), EC 2.7.7.4
   atp + h + so4 → aps + ppi  (cytoplasm)
   Genes: Cbei_4186 or Cbei_4187
2. Adenylyl-sulfate kinase (ADSK), EC 2.7.1.25
   aps + atp → adp + h + paps  (cytoplasm)
   Genes: Cbei_4186

Phosphonate and phosphinate metabolism
1. AEPPAT
   2ameph + 2 h + pyr ⇌ ala-L + phosnacet  (cytoplasm)
   Genes: Cbei_4336
2. PEPPM
   pep ⇌ 3pop  (cytoplasm)
   Genes: Cbei_4338

D-Alanine metabolism /// Peptidoglycan biosynthesis
1. ALAALA
   2 ala-D + atp → adp + alaala + h + pi  (cytoplasm)
   Genes: Cbei_0581

D-Alanine metabolism
1. Alanine racemase (ALAR), EC 5.1.1.1
   ala-L ⇌ ala-D  (cytoplasm)
   Genes: Cbei_2758 or Cbei_4113 or Cbei_0863 or Cbei_0731 or Cbei_0234 or Cbei_2457 or Cbei_0047 or Cbei_4422 or Cbei_1831 or Cbei_4148
2. D-alanine transaminase (ALATA_D), EC 2.6.1.21
   akg + ala-D ⇌ glu-D + pyr  (cytoplasm)
   Genes: Cbei_2762

Glycolysis / Gluconeogenesis /// Pyruvate metabolism
1. Aldehyde dehydrogenase (acetaldehyde, NAD) (ALDD2x), EC 1.2.1.3, 1.2.1.5
   acald + h2o + nad → ac + 2 h + nadh  (cytoplasm)
   Genes: Cbei_0727 or Cbei_1953
2. L-lactate dehydrogenase (LDH_L), EC 1.1.1.27
   lac-L + nad ⇌ h + nadh + pyr  (cytoplasm)
   Genes: Cbei_4072 or Cbei_4903 or Cbei_2789

Arginine and proline metabolism /// Atrazine degradation
1. Allophanate hydrolase (ALPHNH), EC 3.5.1.54
   allphn + 3 h + h2o → 2 co2 + 2 nh4  (cytoplasm)
   Genes: Cbei_2756 or Cbei_2757

Styrene degradation
1. R311-RXN (AMID5), EC 3.5.1.4
   aa + h + h2o → acryl + nh4  (cytoplasm)
   Genes: Cbei_2128 or Cbei_2077

Lysine degradation
1. APAAH
   amnpentam + h2o ⇌ amnpent + nh4  (cytoplasm)
   Genes: Cbei_4352
2. SACCD1x
   h2o + nad + saccrp-L ⇌ L2aadp6sa + glu-L + h + nadh  (cytoplasm)
   Genes: Cbei_4409

beta-Alanine metabolism /// Propanoate metabolism
1. APAT2
   akg + ala-B ⇌ glu-L + msa  (cytoplasm)
   Genes: Cbei_4347

Alanine, aspartate and glutamate metabolism /// Arginine and proline metabolism
1. Argininosuccinate synthase (ARGSS), EC 6.3.4.5
   asp-L + atp + citr-L → amp + argsuc + h + ppi  (cytoplasm)
   Genes: Cbei_4515
2. Argininosuccinate lyase (ARGSL), EC 4.3.2.1
   argsuc → arg-L + fum  (cytoplasm)
   Genes: Cbei_4516

Alanine, aspartate and glutamate metabolism /// Cyanoamino acid metabolism /// Nitrogen metabolism
1. L-asparaginase (ASNN), EC 3.5.1.1, 3.5.1.38, 3.5.5.4
   asn-L + h2o → asp-L + nh4  (cytoplasm)
   Genes: Cbei_2395

Pantothenate and CoA biosynthesis /// beta-Alanine metabolism
1. Aspartate 1-decarboxylase (ASP1DC), EC 4.1.1.11, 4.1.1.15
   asp-L + h → ala-B + co2  (cytoplasm)
   Genes: Cbei_2608
2. Pantothenate synthase (PANTS), EC 6.3.2.1
   ala-B + atp + pant-R → amp + h + pnto-R + ppi  (cytoplasm)
   Genes: Cbei_2609

Alanine, aspartate and glutamate metabolism /// Pyrimidine metabolism
1. Carbamoyl-phosphate synthase (glutamine-hydrolysing) (CBPS), EC 6.3.5.5
   2 atp + gln-L + h2o + hco3 → 2 adp + cbp + glu-L + 2 h + pi  (cytoplasm)
   Genes: Cbei_0028 or Cbei_0029
2. Aspartate carbamoyltransferase (ASPCT), EC 2.1.3.2
   asp-L + cbp → cbasp + h + pi  (cytoplasm)
   Genes: Cbei_1000 or Cbei_1001

Glycine, serine and threonine metabolism /// Lysine biosynthesis /// Cysteine and methionine metabolism
1. Aspartate kinase (ASPK), EC 2.7.2.4
   asp-L + atp → 4pasp + adp  (cytoplasm)
   Genes: Cbei_1211 or Cbei_4207

Primary bile acid biosynthesis
1. ATBCR
   nad + xol7ah3 → h + nadh + xol7ah2al  (cytoplasm)
   Genes: Cbei_0305

Phenylpropanoid biosynthesis
1. Beta-D-Glucosyl-2-coumarinate glucohydrolase (BDG2HCGHD), EC 3.2.1.21
   bdg2hc + h2o → 2coum + glc-D + h  (cytoplasm)
   Genes: Cbei_4566 or Cbei_1477 or Cbei_3814

Benzoate degradation via CoA ligation
1. BPPH
   benzp + h2o → bz + h + pi  (cytoplasm)
   Genes: Cbei_4233

Limonene and pinene degradation
1. C2M26DCOAHL
   c2m26dcoa + h2o → 3h26dm5coa  (cytoplasm)
   Genes: Cbei_2230 or Cbei_2231
2. T2M26DCOAHL
   h2o + t2m26dcoa → 3h26dm5coa  (cytoplasm)
   Genes: Cbei_2230 or Cbei_2231

Arginine and proline metabolism /// Nitrogen metabolism /// Purine metabolism
1. CBMK
   atp + co2 + nh4 → adp + cbp + 2 h  (cytoplasm)
   Genes: Cbei_1969

Glycerophospholipid metabolism /// Glycine, serine and threonine metabolism
1. CDPDGP_CB
   cdpdag_CB + ser-L → cmp + h + ps_CB  (cytoplasm)
   Genes: Cbei_0572
2. PSD_CB
   h + ps_CB → co2 + pe_CB  (cytoplasm)
   Genes: Cbei_0018

Cysteine and methionine metabolism /// Glycine, serine and threonine metabolism /// Nitrogen metabolism
1. Cystathionine g lyase (CYSTGL), EC 4.4.1.1
   cyst-L + h2o → 2obut + cys-L + nh4  (cytoplasm)
   Genes: Cbei_0629

Cysteine and methionine metabolism /// Glycine, serine and threonine metabolism
1. Cystathionine beta synthase (CYSTS), EC 4.2.1.22
   hcys-L + ser-L → cyst-L + h2o  (cytoplasm)
   Genes: Cbei_0630

Glycerolipid metabolism /// Glycerophospholipid metabolism
1. DAGK_CB
   12dgr_CB + atp → adp + h + pa_CB  (cytoplasm)
   Genes: Cbei_0844
2. PAPA_CB
   h2o + pa_CB ⇌ 12dgr_CB + pi  (cytoplasm)
   Genes: Cbei_0844

Pentose and glucuronate interconversions /// Pentose phosphate pathway
1. 2-dehydro-3-deoxygluconokinase (DDGLK), EC 2.7.1.178, 2.7.1.45
   2ddglcn + atp → 2ddg6p + adp + h  (cytoplasm)
   Genes: Cbei_1837 or Cbei_4648

Folate biosynthesis /// One carbon pool by folate
1. Folate reductase (FOLR2), EC 1.5.1.3
   fol + nadph → dhf + nadp  (cytoplasm)
   Genes: Cbei_2234 or Cbei_4953
2. Dihydrofolate reductase (DHFR), EC 1.5.1.3
   dhf + h + nadph → nadp + thf  (cytoplasm)
   Genes: Cbei_2234 or Cbei_4953

Pantothenate and CoA biosynthesis /// Pyrimidine metabolism /// beta-Alanine metabolism
1. Dihydropyrimidinase (5,6-dihydrouracil) (DHPM1), EC 3.5.2.2
   56dura + h2o ⇌ cala + h  (cytoplasm)
   Genes: Cbei_1942 or Cbei_1970
2. B-ureidopropionase (UPPN), EC 3.5.1.6
   cala + 2 h + h2o ⇌ ala-B + co2 + nh4  (cytoplasm)
   Genes: Cbei_1944

RNA degradation
1. Dihydroneopterin triphosphate pyrophosphatase (DNTPPA), EC 3.6.1.67
   ahdt + h2o → dhpmp + h + ppi  (cytoplasm)
   Genes: Cbei_1824
2. Dihydroneopterin monophosphate dephosphorylase (DNMPPA), EC 3.6.1, 3.6.1.-
   dhpmp + h2o → dhnpt + pi  (cytoplasm)
   Genes: Cbei_1824

Pyrimidine metabolism /// beta-Alanine metabolism /// Pantothenate and CoA biosynthesis
1. Dihydrouracil dehydrogenase (NADP) (DURAD), EC 1.3.1.2
   56dura + nadp ⇌ h + nadph + ura  (cytoplasm)
   Genes: Cbei_1943

Benzoate degradation via CoA ligation /// Butanoate metabolism /// Fatty acid metabolism /// Lysine degradation /// Tryptophan metabolism
1. 3-hydroxyacyl-CoA dehydratase (3-hydroxybutanoyl-CoA) (ECOAH1), EC 4.2.1.150, 4.2.1.17, 4.2.1.55
   3hbcoa ⇌ b2coa + h2o  (cytoplasm)
   Genes: Cbei_2230 or Cbei_2231

Atrazine degradation
1. EHIT
   2chl4hydxy6am235tria + h2o ⇌ 24dhydxy6am135tria + hcl  (cytoplasm)
   Genes: Cbei_2067

Glyoxylate and dicarboxylate metabolism /// Methane metabolism
1. Formate dehydrogenase (FDH), EC 1.2.1.2
   for + nad → co2 + nadh  (cytoplasm)
   Genes: Cbei_3798 or Cbei_3801

Methane metabolism
1. FDHy
   for + nadp → co2 + nadph  (cytoplasm)
   Genes: Cbei_3801

Glyoxylate and dicarboxylate metabolism /// Tryptophan metabolism
1. N Formyl L kynurenine amidohydrolase (FKYNH), EC 3.5.1.9
   Lfmkynr + h2o → Lkynr + for + h  (cytoplasm)
   Genes: Cbei_0277 or Cbei_3925

Cysteine and methionine metabolism /// Glyoxylate and dicarboxylate metabolism
1. FMETD
   fmet + h2o ⇌ for + met-L  (cytoplasm)
   Genes: Cbei_3511

Butirosin and neomycin biosynthesis /// Porphyrin and chlorophyll metabolism
1. FMN reductase  NADPH dependent (FMNRy)
   fmn + h + nadph → fmnh2 + nadp  (cytoplasm)
   Genes: Cbei_3580 or Cbei_3484 or Cbei_3354 or Cbei_0739 or Cbei_3046 or Cbei_2735 or Cbei_0273 or Cbei_4970 or Cbei_2211 or Cbei_4585 or Cbei_4524 or Cbei_2055 or Cbei_3895 or Cbei_3737

Citrate cycle (TCA cycle) /// Oxidative phosphorylation
1. Fumarate reductase (FRD2)
   fum + mql8 → mqn8 + succ  (cytoplasm)
   Genes: Cbei_0793
2. Fumarate reductase (FRD7)
   fum + q8h2 → q8 + succ  (cytoplasm)
   Genes: Cbei_0793

Amino sugar and nucleotide sugar metabolism /// Galactose metabolism
1. Galactose 1 phosphate uridylyltransferase (GALT), EC 2.7.7.10, 2.7.7.64
   gal1p + h + utp → ppi + udpgal  (cytoplasm)
   Genes: Cbei_4134 or Cbei_4421
2. UDPglucose 4-epimerase (UDPG4E), EC 5.1.3.2
   udpg → udpgal  (cytoplasm)
   Genes: Cbei_4420 or Cbei_4712

Galactose metabolism /// Amino sugar and nucleotide sugar metabolism /// Pentose and glucuronate interconversions /// Starch and sucrose metabolism
1. GALU
   g1p + h + utp → ppi + udpg  (cytoplasm)
   Genes: Cbei_4618 or Cbei_1727

One carbon pool by folate /// Purine metabolism
1. Phosphoribosylglycinamide formyltransferase (GARFT), EC 2.1.2.2
   10fthf + gar → fgam + h + thf  (cytoplasm)
   Genes: Cbei_1058

Purine and Pyrimidine Biosynthesis
1. GAR transformylase-T (GART), EC 2.1.2, 2.1.2.-
   atp + for + gar → adp + fgam + h + pi  (cytoplasm)
   Genes: Cbei_1058

Cofactor and Prosthetic Group Biosynthesis
1. GDP diphosphokinase (GDPDPK), EC 2.7.6.5
   atp + gdp → amp + h + ppgpp  (cytoplasm)
   Genes: Cbei_1540

Amino sugar and nucleotide sugar metabolism /// Alanine, aspartate and glutamate metabolism
1. Glutamine-fructose-6-phosphate transaminase (GF6PTA), EC 2.6.1.16
   f6p + gln-L → gam6p + glu-L  (cytoplasm)
   Genes: Cbei_0246 or Cbei_4556 or Cbei_4799

Cyanoamino acid metabolism /// Glycine, serine and threonine metabolism /// Methane metabolism /// One carbon pool by folate
1. GHMT2
   gly + h2o + mlthf → ser-L + thf  (cytoplasm)
   Genes: Cbei_1868

Alanine, aspartate and glutamate metabolism /// Nitrogen metabolism /// Arginine and proline metabolism
1. Glutamine synthetase (GLNS), EC 6.3.1.2
   atp + glu-L + nh4 → adp + gln-L + h + pi  (cytoplasm)
   Genes: Cbei_0444 or Cbei_4206

Glycerolipid metabolism /// Glycine, serine and threonine metabolism /// Glyoxylate and dicarboxylate metabolism
1. Glycerate kinase (GLYCK), EC 2.7.1.31
   atp + glyc-R → 3pg + adp + h  (cytoplasm)
   Genes: Cbei_4479

Glutathione metabolism /// Pentose phosphate pathway
1. Phosphogluconate dehydrogenase (GND), EC 1.1.1.351, 1.1.1.44
   6pgc + nadp → co2 + nadph + ru5p-D  (cytoplasm)
   Genes: Cbei_2192

Arachidonic acid metabolism
1. GT15HPETEOR
   15HPET + 2 gthrd + h → gthox + h2o + hete  (cytoplasm)
   Genes: Cbei_0389 or Cbei_0777
2. GT5HPETEOR
   5HPET + 2 gthrd + h ⇌ 5hete + gthox + h2o  (cytoplasm)
   Genes: Cbei_0389 or Cbei_0777

Fatty acid metabolism /// Lysine degradation /// Tryptophan metabolism /// Butanoate metabolism
1. (S)-3-Hydroxybutanoyl-CoA:NAD oxidoreductase (HACD1x), EC 1.1.1.35
   aacoa + h + nadh → 3hbcoa + nad  (cytoplasm)
   Genes: Cbei_0325

Benzoate degradation via CoA ligation /// Butanoate metabolism
1. HACD1y
   aacoa + h + nadph → 3hbcoa + nadp  (cytoplasm)
   Genes: Cbei_0325

Lysine biosynthesis /// Pyruvate metabolism
1. Homocitrate synthase (HCITS)
   accoa + akg + h2o → coa + h + hcit  (cytoplasm)
   Genes: Cbei_0069 or Cbei_2012

Amino sugar and nucleotide sugar metabolism /// Fructose and mannose metabolism /// Starch and sucrose metabolism
1. Hexokinase (D-fructose:ATP) (HEX7), EC 2.7.1.1, 2.7.1.4
   atp + fru → adp + f6p + h  (cytoplasm)
   Genes: Cbei_3497 or Cbei_5009 or Cbei_4565

1- and 2-Methylnaphthalene degradation
1. HIPADC
   h + hydisphtac → co2 + saliac  (cytoplasm)
   Genes: Cbei_4408

Tyrosine metabolism /// Isoquinoline alkaloid biosynthesis
1. HPPCL
   34hpp + h → 4hoxpacd + co2  (cytoplasm)
   Genes: Cbei_4408

Glycine, serine and threonine metabolism /// Glyoxylate and dicarboxylate metabolism
1. Hydroxypyruvate reductase (NADH) (HPYRRx), EC 1.1.1.26, 1.1.1.29, 1.1.1.81
   h + hpyr + nadh → glyc-R + nad  (cytoplasm)
   Genes: Cbei_1946

Glutathione metabolism /// Reductive carboxylate cycle (CO2 fixation)
1. ICDHy
   icit + nadp ⇌ akg + co2 + nadph  (cytoplasm)
   Genes: Cbei_4199

Valine, leucine and isoleucine biosynthesis /// Valine, leucine and isoleucine degradation
1. Isoleucine transaminase (ILETA), EC 2.6.1.42
   akg + ile-L ⇌ 3mop + glu-L  (cytoplasm)
   Genes: Cbei_1043 or Cbei_4313
2. Leucine transaminase (LEUTA), EC 2.6.1.42, 2.6.1.6, 2.6.1.67
   akg + leu-L ⇌ 4mop + glu-L  (cytoplasm)
   Genes: Cbei_1043 or Cbei_4313

Streptomycin biosynthesis /// Inositol phosphate metabolism
1. Inositol 2-dehydrogenase (INS2D), EC 1.1.1.18
   inost + nad ⇌ 2ins + h + nadh  (cytoplasm)
   Genes: Cbei_4547 or Cbei_4619

Pyruvate metabolism /// Valine, leucine and isoleucine biosynthesis
1. 2-isopropylmalate synthase (IPPS), EC 2.3.3.13
   3mob + accoa + h2o → 3c3hmp + coa + h  (cytoplasm)
   Genes: Cbei_0213 or Cbei_2175 or Cbei_2011

Lysine degradation /// Tropane, piperidine and pyridine alkaloid biosynthesis
1. Lysine decarboxylase (LYSDC), EC 4.1.1.18
   h + lys-L → 15dap + co2  (cytoplasm)
   Genes: Cbei_4154

Fructose and mannose metabolism /// Amino sugar and nucleotide sugar metabolism
1. Mannose 1 phosphate guanylyltransferase (MAN1PT), EC 2.7.7.13
   gtp + h + man1p → gdpmann + ppi  (cytoplasm)
   Genes: Cbei_0318

Carbon fixation in photosynthetic organisms /// Citrate cycle (TCA cycle) /// Pyruvate metabolism /// Reductive carboxylate cycle (CO2 fixation) /// Glyoxylate and dicarboxylate metabolism
1. Malate dehydrogenase (MDH), EC 1.1.1.299, 1.1.1.37
   h + nadh + oaa → mal-L + nad  (cytoplasm)
   Genes: Cbei_0331

Methane metabolism /// One carbon pool by folate
1. 5,10-methylenetetrahydrofolate reductase (NADH) (MTHFR2), EC 1.5.1.20
   2 h + mlthf + nadh → 5mthf + nad  (cytoplasm)
   Genes: Cbei_1828
2. 5 10 methylenetetrahydrofolatereductase  NADPH (MTHFR3), EC 1.5.1.20
   2 h + mlthf + nadph → 5mthf + nadp  (cytoplasm)
   Genes: Cbei_1828

Oxidative phosphorylation
1. NADH dehydrogenase (ubiquinone-8 & 3 protons) (NADH16), EC 1.6.5.3
   2 h + 2 nadh + 2 q8 → 2 nad + 2 q8h2  (cytoplasm)
   Genes: Cbei_2994 or Cbei_4112
2. Inorganic diphosphatase (PPA), EC 3.6.1.1
   h2o + ppi → h + 2 pi  (cytoplasm)
   Genes: Cbei_5050 or Cbei_4245

Porphyrin and chlorophyll metabolism /// Riboflavin metabolism
1. Nicotinate-nucleotide dimethylbenzimidazole phosphoribosyltransferase (NNDMBRT), EC 2.4.2.21
   dmbzid + nicrnt → 5prdmbz + h + nac  (cytoplasm)
   Genes: Cbei_1262
2. Alpha-ribazole 5-phosphate phosphatase (RZ5PP), EC 3.1.3.73
   5prdmbz + h2o → pi + rdmbzi  (cytoplasm)
   Genes: Cbei_1267

3-Chloroacrylic acid degradation
1. OPDC
   h + msa → acald + co2  (cytoplasm)
   Genes: Cbei_4408

Citrate cycle (TCA cycle) /// Pyruvate metabolism
1. Pyruvate carboxylase (PC), EC 6.4.1.1
   atp + hco3 + pyr → adp + h + oaa + pi  (cytoplasm)
   Genes: Cbei_4960

Fructose and mannose metabolism /// Glycolysis / Gluconeogenesis /// Pentose phosphate pathway
1. Phosphofructokinase (PFK), EC 2.7.1.11
   atp + f6p → adp + fdp + h  (cytoplasm)
   Genes: Cbei_0998 or Cbei_4852

Butanoate metabolism /// Pyruvate metabolism
1. Pyruvate formate lyase (PFL), EC 2.3.1.54
   coa + pyr → accoa + for  (cytoplasm)
   Genes: Cbei_1011 or Cbei_4061 or Cbei_1009 or Cbei_0705 or Cbei_0315

Glycolysis / Gluconeogenesis /// Pentose phosphate pathway /// Starch and sucrose metabolism /// Amino sugar and nucleotide sugar metabolism
1. Glucose-6-phosphate isomerase (PGI), EC 5.3.1.9
   g6p ⇌ f6p  (cytoplasm)
   Genes: Cbei_0341

Carbon fixation in photosynthetic organisms /// Glycolysis / Gluconeogenesis
1. Phosphoglycerate kinase (PGK), EC 2.7.2.3
   3pg + atp ⇌ 13dpg + adp  (cytoplasm)
   Genes: Cbei_0598

Amino sugar and nucleotide sugar metabolism /// Galactose metabolism /// Glycolysis / Gluconeogenesis /// Starch and sucrose metabolism
1. Phosphoglucomutase (PGMT), EC 5.4.2.2, 5.4.2.5, 5.4.2.8
   g1p ⇌ g6p  (cytoplasm)
   Genes: Cbei_0983

Phenylalanine metabolism /// Phenylalanine, tyrosine and tryptophan biosynthesis
1. Phenylalanine transaminase (PHETA1), EC 2.6.1.1, 2.6.1.5, 2.6.1.57
   akg + phe-L ⇌ glu-L + phpyr  (cytoplasm)
   Genes: Cbei_1318 or Cbei_4316 or Cbei_4794 or Cbei_1812

Butanoate metabolism /// Citrate cycle (TCA cycle) /// Glycolysis / Gluconeogenesis /// Pyruvate metabolism /// Reductive carboxylate cycle (CO2 fixation)
1. POR4
   coa + fdxox + pyr → accoa + co2 + fdxrd + h  (cytoplasm)
   Genes: Cbei_1853 or Cbei_4318 or Cbei_1458

Carbon fixation in photosynthetic organisms /// Citrate cycle (TCA cycle) /// Glycolysis / Gluconeogenesis /// Pyruvate metabolism
1. Phosphoenolpyruvate carboxykinase (PPCK), EC 4.1.1.49
   atp + oaa → adp + co2 + pep  (cytoplasm)
   Genes: Cbei_1025

Carbon fixation in photosynthetic organisms /// Pyruvate metabolism
1. Pyruvate,phosphate dikinase. (PPDK), EC 2.7.9.1
   atp + pi + pyr → amp + h + pep + ppi  (cytoplasm)
   Genes: Cbei_0849

Pentose phosphate pathway /// Purine metabolism
1. Phosphopentomutase (PPM), EC 5.4.2, 5.4.2.2, 5.4.2.7
   r1p ⇌ r5p  (cytoplasm)
   Genes: Cbei_3127
2. Phosphoribosylpyrophosphate synthetase (PRPPS), EC 2.7.6.1
   atp + r5p → amp + h + prpp  (cytoplasm)
   Genes: Cbei_2432 or Cbei_2076 or Cbei_0082

Novobiocin biosynthesis /// Phenylalanine, tyrosine and tryptophan biosynthesis
1. Prephenate dehydrogenase (PPND), EC 1.3.1.12
   nad + pphn → 34hpp + co2 + nadh  (cytoplasm)
   Genes: Cbei_4568
2. Tyrosine transaminase (TYRTA), EC 2.6.1.1, 2.6.1.5, 2.6.1.57
   akg + tyr-L ⇌ 34hpp + glu-L  (cytoplasm)
   Genes: Cbei_4316 or Cbei_4794

Pyruvate metabolism /// Reductive carboxylate cycle (CO2 fixation)
1. Phosphoenolpyruvate synthase (PPS), EC 2.7.9.2
   atp + h2o + pyr → amp + 2 h + pep + pi  (cytoplasm)
   Genes: Cbei_2066 or Cbei_3516 or Cbei_3859 or Cbei_3862

Propanoate metabolism /// beta-Alanine metabolism
1. PRPNCOAHYD
   3hpcoa ⇌ h2o + prpncoa  (cytoplasm)
   Genes: Cbei_2230 or Cbei_2231

Propanoate metabolism /// Pyruvate metabolism /// Taurine and hypotaurine metabolism
1. PTA
   accoa + pi ⇌ actp + coa  (cytoplasm)
   Genes: Cbei_3402 or Cbei_1164

Carbon fixation in photosynthetic organisms /// Glycolysis / Gluconeogenesis /// Purine metabolism /// Pyruvate metabolism
1. Pyruvate kinase (PYK), EC 2.7.1.40
   adp + h + pep → atp + pyr  (cytoplasm)
   Genes: Cbei_1412 or Cbei_4851 or Cbei_0485

Carbon fixation in photosynthetic organisms /// Pentose and glucuronate interconversions /// Pentose phosphate pathway
1. Ribulose 5-phosphate 3-epimerase (RPE), EC 5.1.3.1
   ru5p-D ⇌ xu5p-D  (cytoplasm)
   Genes: Cbei_0547 or Cbei_1153 or Cbei_0529 or Cbei_0226

Carbon fixation in photosynthetic organisms /// Pentose phosphate pathway
1. Transketolase (TKT1), EC 2.2.1.1
   g3p + s7p ⇌ r5p + xu5p-D  (cytoplasm)
   Genes: Cbei_4870 or Cbei_4644 or Cbei_4871 or Cbei_0532 or Cbei_2387 or Cbei_4453
2. Ribose-5-phosphate isomerase (RPI), EC 5.3.1.6
   r5p ⇌ ru5p-D  (cytoplasm)
   Genes: Cbei_0761 or Cbei_2367 or Cbei_0407 or Cbei_0548

Arginine and proline metabolism /// Cysteine and methionine metabolism /// Glutathione metabolism /// Cysteine and methionine metabolism
1. Spermidine synthase (SPMS), EC 2.5.1.16
   ametam + ptrc → 5mta + h + spmd  (cytoplasm)
   Genes: Cbei_4410

beta-Alanine metabolism
1. Spermine synthase (SPRMS), EC 2.5.1.16, 2.5.1.22
   5mta + h + sprm → ametam + spmd  (cytoplasm)
   Genes: Cbei_4410

Butanoate metabolism /// Valine, leucine and isoleucine biosynthesis
1. TDPAT
   h + pyr + thmpp → co2 + hethmpp  (cytoplasm)
   Genes: Cbei_2730 or Cbei_2868 or Cbei_0212 or Cbei_2647

Biosynthesis of vancomycin group antibiotics /// Polyketide sugar unit biosynthesis /// Streptomycin biosynthesis
1. DTDPglucose 4,6-dehydratase (TDPGDH), EC 4.2.1.46
   dtdpglu → dtdp4d6dg + h2o  (cytoplasm)
   Genes: Cbei_2578 or Cbei_4754

Glycine, serine and threonine metabolism /// Valine, leucine and isoleucine biosynthesis
1. L-threonine deaminase (THRD_L), EC 4.3.1.19
   thr-L ⇌ 2obut + nh4  (cytoplasm)
   Genes: Cbei_1562

One carbon pool by folate /// Pyrimidine metabolism
1. Thymidylate synthase (TMDS), EC 2.1.1.45
   dump + mlthf → dhf + dtmp  (cytoplasm)
   Genes: Cbei_4952

Fructose and mannose metabolism /// Glycolysis / Gluconeogenesis /// Inositol phosphate metabolism
1. Triose-phosphate isomerase (TPI), EC 5.3.1.1
   g3p ⇌ dhap  (cytoplasm)
   Genes: Cbei_0599

Lipopolysaccharide biosynthesis
1. UDP-3-O-(3-hydroxymyristoyl)glucosamine acyltransferase (U23GAAT), EC 2.3.1.191
   3hmrsACP + u3hga → ACP + h + u23ga  (cytoplasm)
   Genes: Cbei_4709

Lysine biosynthesis /// Peptidoglycan biosynthesis
1. UDP-N-acetylmuramoyl-L-alanyl-D-glutamyl-meso-2,6-diaminopimelate synthetase (UAAGDS), EC 6.3.2.13
   26dap-M + atp + uamag → adp + h + pi + ugmd  (cytoplasm)
   Genes: Cbei_1308 or Cbei_1580
2. UDP-N-acetylmuramoyl-L-alanyl-D-glutamyl-meso-2,6-diaminopimeloyl-D-alanyl-D-alanine synthetase (UGMDDS), EC 6.3.2.10
   alaala + atp + ugmd → adp + h + pi + ugmda  (cytoplasm)
   Genes: Cbei_1581

Ascorbate and aldarate metabolism /// Pentose and glucuronate interconversions /// Starch and sucrose metabolism
1. UDPglucose 6-dehydrogenase (UDPGD), EC 1.1.1.22
   h2o + 2 nad + udpg ⇌ 3 h + 2 nadh + udpglcur  (cytoplasm)
   Genes: Cbei_4880 or Cbei_4738 or Cbei_4708

Galactose metabolism /// Amino sugar and nucleotide sugar metabolism
1. UDPglucose--hexose-1-phosphate uridylyltransferase (UGLT), EC 2.7.7.12
   gal1p + udpg ⇌ g1p + udpgal  (cytoplasm)
   Genes: Cbei_4421

Pantothenate and CoA biosynthesis /// Valine, leucine and isoleucine biosynthesis /// Valine, leucine and isoleucine degradation
1. Valine transaminase (VALTA), EC 2.6.1.42, 2.6.1.6
   akg + val-L ⇌ 3mob + glu-L  (cytoplasm)
   Genes: Cbei_1043 or Cbei_4313